Propanoate metabolism in Lactococcus garvieae I113
Subsystem of AGORA2 Lactococcus garvieae I113, a genome-scale metabolic model of Lactococcus garvieae I113, version 2.01. It holds 6 reactions and 12 genes.
Reactions are grouped by the subsystem they have in other AGORA2 strains.

reaction | equation | compartment | EC | gene rule | PMID
2HBO: 2-Hydroxybutyrate:NAD+ Oxidoreductase | 2-Hydroxybutyrate + NAD+ <-> 2-Oxobutanoate + H+ + NADH | cytoplasm | 1.1.1.27 | C267_RS0102380 or I6G86_RS08485 [WP_004258341.1] or C267_RS0103660 | -
OBTFL: 2-Oxobutanoate formate lyase | 2-Oxobutanoate + CoA -> Formate + Propanoyl-CoA | cytoplasm | 2.3.1.54 | C267_RS0102090 | -
PTA2: Phosphate acetyltransferase | phosphate + Propanoyl-CoA -> CoA + Propanoyl phosphate | cytoplasm | 2.3.1.8 | WP_017369221.1 or C267_RS0104405 | -
PPAKr: Propionate kinase | ADP + Propanoyl phosphate <-> ATP + Propionate | cytoplasm | 2.7.2.1 | WP_017368648.1 or WP_017368649.1 or C267_RS0101055 or C267_RS0101050 | -
PYRCT: S 2 Methyl 3 oxopropanoyl CoA pyruvate carboxyltransferase | (S)-methylmalonyl-CoA(5-) + Pyruvate <-> Oxaloacetate + Propanoyl-CoA | cytoplasm | - | C267_RS0104170 or WP_017369179.1 | -
MALCOAPYRCT: Malonyl CoA pyruvate carboxytransferase | Malonyl-CoA + Pyruvate <-> Acetyl-CoA + Oxaloacetate | cytoplasm | - | WP_017369179.1 or C267_RS0104170 | -